Glutamate metabolism in Bifidobacterium animalis lactis DSM 10140
Subsystem of AGORA 1.03 Bifidobacterium animalis lactis DSM 10140, a genome-scale metabolic model of Bifidobacterium animalis lactis DSM 10140. It holds 6 reactions and 7 genes.

- D-Glutamate <=> L-glutamate(1-) in the cytosol. glutamate racemase (EC 5.1.1.3), encoded by 555970.12.peg.1280.
- 2-Oxoglutarate + L-alanine <=> L-glutamate(1-) + pyruvate in the cytosol. L-Alanine Transaminase (EC 2.6.1.2), encoded by 555970.12.peg.856.
- ATP + L-glutamate(1-) + Ammonium => ADP + L-glutamine + H+ + phosphate in the cytosol. Glutamine Synthetase (EC 6.3.1.2), encoded by 555970.3.peg.1221 or 555970.12.peg.721.
- 2 L-glutamate(1-) + NADP+ <=> 2-Oxoglutarate + L-glutamine + H+ + NADPH in the cytosol. L-Glutamate:NADP+ oxidoreductase (transaminating), encoded by 555970.12.peg.902 and 555970.12.peg.903.
- L-glutamate(1-) + H2O + NADP+ <=> 2-Oxoglutarate + H+ + NADPH + Ammonium in the cytosol. glutamate dehydrogenase (NADP) (EC 1.4.1.13, 1.4.1.3, 1.4.1.4), encoded by 555970.3.peg.10.
- 2-Oxoglutarate + L-glutamine + H+ + NADPH => 2 L-glutamate(1-) + NADP+ in the cytosol. glutamate synthase (NADPH) (EC 1.4.1.13), encoded by 555970.12.peg.902 and 555970.12.peg.903.